# Cardiolipin Biosynthesis CL(14:0/14:0/i-22:0/24:0) (SMP0199328)

Organism: Homo sapiens
Category: Metabolic

## Summary
Cardiolipin (CL) is an important component of the inner mitochondrial membrane where it constitutes about 20% of the total lipid composition. It is essential for the optimal function of numerous enzymes that are involved in mitochondrial energy metabolism (Wikipedia). Cardiolipin biosynthesis occurs mainly in the mitochondria, but there also exists an alternative synthesis route for CDP-diacylglycerol that takes place in the endoplasmic reticulum. This second route may supplement this pathway. All membrane-localized enzymes are coloured dark green in the image. First, dihydroxyacetone phosphate (or glycerone phosphate) from glycolysis is used by the cytosolic enzyme glycerol-3-phosphate dehydrogenase [NAD(+)] to synthesize sn-glycerol 3-phosphate. Second, the mitochondrial outer membrane enzyme glycerol-3-phosphate acyltransferase esterifies an acyl-group to the sn-1 position of sn-glycerol 3-phosphate to form 1-acyl-sn-glycerol 3-phosphate (lysophosphatidic acid or LPA). Third, the enzyme 1-acyl-sn-glycerol-3-phosphate acyltransferase converts LPA into phosphatidic acid (PA or 1,2-diacyl-sn-glycerol 3-phosphate) by esterifying an acyl-group to the sn-2 position of the glycerol backbone. PA is then transferred to the inner mitochondrial membrane to continue cardiolipin synthesis. Fourth, magnesium-dependent phosphatidate cytidylyltransferase catalyzes the conversion of PA into CDP-diacylglycerol. Fifth, CDP-diacylglycerol--glycerol-3-phosphate 3-phosphatidyltransferase synthesizes phosphatidylglycerophosphate (PGP). Sixth, phosphatidylglycerophosphatase and protein-tyrosine phosphatase dephosphorylates PGP to form phosphatidylglycerol (PG). Last, cardiolipin synthase catalyzes the synthesis of cardiolipin by transferring a phosphatidyl group from a second CDP-diacylglycerol to PG. It requires a divalent metal cation cofactor.

## References
PMID 16678169, PMID 21173190, PMID 22409430, PMID 18238778, PMID 24549054, PMID 7772607, PMID 14702039, PMID 17974005